EcuniculiEcunIII-L (maureencarey/paradigm), a genome-scale metabolic model of an organism or community that the file does not name: subsystems with one or two reactions
The model file names no subsystems; reactions are grouped by the subsystem or pathway that their identifiers have in BiGG, VMH, KEGG or MetaCyc, so a group may be only a fragment of its pathway.

Biomass and maintenance functions
- ATP + H2O => ADP + H+ + Phosphate in the cytoplasm. Nucleoside-triphosphatase (ATP) (EC 3.6.3.29, 3.6.3.7, 3.6.3.27, 3.6.3.50, 3.6.3.23, 3.6.3.12, 3.6.3.15, 3.6.4.4, 3.6.3.2, 3.6.3.18, 3.6.3.21, 3.6.3.36, 3.6.3.6, 3.6.4.12, 3.6.3.42, 3.6.3.17, 3.6.4.9, 3.6.4.3, 3.6.3.54, 3.6.3.35, 3.6.3.24, 3.6.4.8, 3.6.3.26, 3.6.4.10, 3.6.3.49, 3.6.1.15, 3.6.3.20, 3.6.3.25, 3.6.3.32, 3.6.3.43, 3.6.3.5, 3.6.3.30, 3.6.1.5, 3.6.3.22, 3.6.3.11, 3.6.3.46, 3.6.1.3, 3.6.3.41, 3.6.3.47, 3.6.1.8, 3.6.3.16, 3.6.3.53, 3.6.3.1, 3.6.4.5, 3.6.3.37, 3.6.3.34, 3.6.3.48, 3.6.3.44, 3.6.4.2, 3.6.3.4, 3.6.4.1, 3.6.3.28, 3.6.3.3, 3.6.3.51, 3.6.3.19, 3.6.4.13, 3.6.3.33, 3.6.3.39, 3.6.4.11, 3.6.3.14, 3.6.4.7, 3.6.3.9, 3.6.3.40, 3.6.4.6, 3.6.3.52, 3.6.3.10, 3.6.3.31, 3.6.3.8, 3.6.3.38), encoded by M970_011090-t41_1-p1 or M970_030460-t41_1-p1 or M970_110520-t41_1-p1.
- ATP + H2O => ADP + H+ + Phosphate in the cytoplasm. ATP maintenance requirement (EC 3.6.3.29, 3.6.3.7, 3.6.3.27, 3.6.3.50, 3.6.3.23, 3.6.3.12, 3.6.3.15, 3.6.4.4, 3.6.3.2, 3.6.3.18, 3.6.3.21, 3.6.3.36, 3.6.3.6, 3.6.4.12, 3.6.3.42, 3.6.3.17, 3.6.4.9, 3.6.4.3, 3.6.3.54, 3.6.3.35, 3.6.3.24, 3.6.4.8, 3.6.3.26, 3.6.4.10, 3.6.3.49, 3.6.1.15, 3.6.3.20, 3.6.3.25, 3.6.3.32, 3.6.3.43, 3.6.3.5, 3.6.3.30, 3.6.1.5, 3.6.3.22, 3.6.3.11, 3.6.3.46, 3.6.1.3, 3.6.3.41, 3.6.3.47, 3.6.1.8, 3.6.3.16, 3.6.3.53, 3.6.3.1, 3.6.4.5, 3.6.3.37, 3.6.3.34, 3.6.3.48, 3.6.3.44, 3.6.4.2, 3.6.3.4, 3.6.4.1, 3.6.3.28, 3.6.3.3, 3.6.3.51, 3.6.3.19, 3.6.4.13, 3.6.3.33, 3.6.3.39, 3.6.4.11, 3.6.3.14, 3.6.4.7, 3.6.3.9, 3.6.3.40, 3.6.4.6, 3.6.3.52, 3.6.3.10, 3.6.3.31, 3.6.3.8, 3.6.3.38), no gene assigned.

Aminosugars metabolism
- Acetyl-CoA + D-Glucosamine 6-phosphate => N-Acetyl-D-glucosamine 6-phosphate + CoA + H+ in the cytoplasm. N acetylglucosamine 6 phosphate synthase (EC 2.3.1.4), encoded by M970_071740-t41_1-p1.
- N-Acetyl-D-glucosamine 6-phosphate => N-Acetyl-D-glucosamine 1-phosphate in the cytoplasm. Phosphoacetylglucosamine mutase (EC 5.4.2.3), encoded by M970_010480-t41_1-p1.

Sterol Biosynthesis
- CoA + R Mevalonate + 2 NADP+ => 2 H+ + Hydroxymethylglutaryl CoA + 2 NADPH in the cytoplasm. Hydroxymethylglutaryl CoA reductase (EC 1.1.1.34), encoded by M970_101670-t41_1-p1.
- R 5 Diphosphomevalonate + ATP => ADP + CO2 + Isopentenyl diphosphate + Phosphate in the cytoplasm. Diphosphomevalonate decarboxylase (EC 4.1.1.33), encoded by M970_060440-t41_1-p1.

Teichoic acid biosynthesis
- CTP + Glycerol 3-phosphate + H+ => CDPglycerol + Diphosphate in the cytoplasm. Glycerol-3-phosphate cytidylyltransferase (EC 2.7.7.39), encoded by M970_101540-t41_1-p1 or M970_110860-t41_1-p1.

Gluconeogenesis
- H+ + Lipoamide + Pyruvate => S-Acetyldihydrolipoamide + CO2 in the cytoplasm. Pyruvate dehydrogenase (lipoamide) (EC 1.2.4.1), encoded by M970_041110-t41_1-p1.

ATP-driven transport
- L-Arginine [extracellular] + ATP [cytoplasm] + H2O [cytoplasm] => ADP [cytoplasm] + L-Arginine [cytoplasm] + H+ [cytoplasm] + Phosphate [cytoplasm]. L-arginine transport via ABC system (EC 3.6.3.21), encoded by M970_101460-t41_1-p1.
- ATP [cytoplasm] + H2O [cytoplasm] + L-Lysine [extracellular] => ADP [cytoplasm] + H+ [cytoplasm] + L-Lysine [cytoplasm] + Phosphate [cytoplasm]. L-lysine transport via ABC system (EC 3.6.3.21), no gene assigned.

Drug metabolism - other enzymes
- Oxidized flavoprotein (cytochrome P-450) + H+ + NADPH => Reduced flavoprotein (cytochrome P-450) + NADP+ in the cytoplasm. Cytochrome P-450 reductase, cytosol (EC 1.6.2.4), encoded by M970_050170-t41_1-p1.

Benzoate degradation
- CoA + 3-Oxoadipyl-CoA => Acetyl-CoA + Succinyl-CoA in the cytoplasm. 3-oxoadipyl-CoA thiolase (EC 2.3.1.174, 2.3.1.16), encoded by M970_060880-t41_1-p1.

ROS Detoxification
- 2 H+ + 2 Superoxide anion => Hydrogen peroxide + O2 in the cytoplasm. Superoxide dismutase (EC 1.15.1.1), encoded by M970_111070-t41_1-p1.

Cofactor and Prosthetic Group Metabolism
- Hydrogen peroxide + Reduced thioredoxin => 2 H2O + Oxidized thioredoxin in the cytoplasm. Hydrogen peroxide reductase (thioredoxin) (EC 1.11.1.16), encoded by M970_031130-t41_1-p1.

Pentose and glucuronate interconversions
- L-Arabinose + H+ + NADPH => L Arabinitol + NADP+ in the cytoplasm. Arabinose reductase (EC 1.1.1.2, 1.1.1.21), encoded by M970_010810-t41_1-p1.

Riboflavin metabolism
- 2 5 diamino 6 ribitylamino 4 3H pyrimidinone 5 phosphate + H2O + H+ => 5-Amino-6-(5'-phosphoribitylamino)uracil + Ammonium in the cytoplasm. 2 5 diamino 6 ribitylamino 4 3H  pyrimidinone 5  phosphate deaminase, encoded by M970_050660-t41_1-p1.

Fatty acid biosynthesis
- ATP + CoA + Octadecadienoate n C182 => AMP + Octadecynoyl CoA n C182CoA + Diphosphate in the cytoplasm. Fatty acid  CoA ligase  octadecynoate, encoded by M970_100810-t41_1-p1 or M970_100830-t41_1-p1.
- 3-Oxoacyl-CoA [peroxisome/glyoxysome] + CoA [cytoplasm] => Acetyl-CoA [cytoplasm] + Acyl-CoA [peroxisome/glyoxysome]. KATp (EC 2.3.1.16), encoded by M970_060880-t41_1-p1.

Cholesterol metabolism
- Farnesyl diphosphate + Isopentenyl diphosphate => Geranylgeranyl diphosphate + Diphosphate in the cytoplasm. Farnesyltranstransferase (EC 2.5.1.29), encoded by M970_091910-t41_1-p1.
- CoA + H+ + Hydroxymethylglutaryl CoA => Acetoacetyl-CoA + Acetyl-CoA + H2O in the cytoplasm. Hydroxymethylglutaryl CoA synthase (EC 2.3.3.10), encoded by M970_100420-t41_1-p1.

Xylose Metabolism
- H+ + NADPH + D-Xylose => NADP+ + Xylitol in the cytoplasm. Xylose reductase (EC 1.1.1.307, 1.1.1.21), encoded by M970_010810-t41_1-p1.

Amino sugar and nucleotide sugar metabolism
- Beta-D-Fructose 6-phosphate + L-Glutamine => D-Glucosamine 6-phosphate + L-Glutamate in the cytoplasm. L-glutamine:D-fructose-6-phosphate isomerase (deaminating) (EC 2.6.1.16), encoded by M970_071250-t41_1-p1.

Phosphate and sulfur
- 3 H2O + Hydrogen sulfide + 3 NADP+ => 4 H+ + 3 NADPH + Sulfite in the cytoplasm. Sulfite reductase  NADPH2 (EC 1.8.1.2), encoded by M970_050170-t41_1-p1.

Threonine and Lysine Metabolism
- L-Allo-threonine + NADP+ => L-2-Amino-3-oxobutanoate + H+ + NADPH in the cytoplasm. L-allo-threonine dehydrogenase (EC 1.1.1.381), encoded by M970_081190-t41_1-p1.

Complex Alcohol Metabolism
- 2 methylbutyraldehyde + H+ + NADPH => 2 methyl 1 butanol + NADP+ in the cytoplasm. Aldehyde dehydrogenase  2 methylbutanol  NADP (EC 1.1.1.2, 1.1.1.21), encoded by M970_010810-t41_1-p1.

Methionine Metabolism
- S-Adenosyl-L-methionine + 2 3 Carboxy 3 aminopropyl L histidine => S-Adenosyl-L-homocysteine + 2 3 Carboxy 3 methylammonio propyl L histidine + H+ in the cytoplasm. Diphthine synthase (EC 2.1.1.98), encoded by M970_111430-t41_1-p1.
- Hydrogen sulfide + O-Succinyl-L-homoserine => L-Homocysteine + Succinate in the cytoplasm. O succinylhomoserine lyase  H2S (EC 2.5.1.48, 2.5.1.-), no gene assigned.

Other Amino Acid Metabolism
- Glycylpeptide + Tetradecanoyl-CoA (n-C14:0CoA) => CoA + N Tetradecanoylglycylpeptide in the cytoplasm. Glycylpeptide N tetradecanoyltransferase (EC 2.3.1.97), encoded by M970_031290-t41_1-p1.
- L-Alanine + Reduced glutathione => Cys Gly + 5 L Glutamyl L alanine in the cytoplasm. G glutamyltransferase (EC 2.3.2.2), encoded by M970_051240-t41_1-p1.

Phospholipid Metabolism
- H2O + 0.005 Phosphatidylcholine yeast specific => 0.02 Decanoate (n-C10:0) + 0.06 Dodecanoate (n-C12:0) + 0.5 Sn-Glycero-3-phosphocholine + H+ + 0.27 Hexadecanoate (n-C16:0) + 0.17 Hexadecenoate (n-C16:1) + 0.05 Octadecanoate (n-C18:0) + 0.24 Octadecenoate (n-C18:1) + 0.09 Octadecadienoate n C182 + 0.1 Tetradecanoate (n-C14:0) in the cytoplasm. Phospholipase B  phosphatidylcholine   yeast specific, encoded by M970_050020-t41_1-p1.
- H2O + 0.01 Phosphatidylcholine yeast specific => Choline + H+ + 0.01 Phosphatidate yeast specific in the cytoplasm. Phospholipase D  yeast specific, encoded by M970_111170-t41_1-p1.

Polyprenyl Metabolism
- All trans Decaprenyl diphosphate + Isopentenyl diphosphate => Diphosphate + Undecaprenyl diphosphate in the cytoplasm. Undecaprenyl-diphosphate synthase, encoded by M970_091910-t41_1-p1.
- (E,E,E,E,E,E,E,Z,Z) Decaprenyl diphosphate + Isopentenyl diphosphate => Diphosphate + Undecaprenyl diphosphate in the cytoplasm. UDPDPS2, encoded by M970_091910-t41_1-p1.

Quinone Biosynthesis
- 4-Hydroxybenzoate + All-trans-Octaprenyl diphosphate (5 repeating units) => 3 Hexaprenyl 4 hydroxybenzoate + Diphosphate in the cytoplasm. HBZOPT6, encoded by M970_081340-t41_1-p1.
- 2-Octaprenyl-6-hydroxyphenol (5 repeating units) + S-Adenosyl-L-methionine => 2-Octaprenyl-6-methoxyphenol (5 repeating units) + S-Adenosyl-L-homocysteine + H+ in the cytoplasm. OHPHM6n, encoded by M970_040370-t41_1-p1.

Nitrite metabolism
- Nitrate + Reduced thioredoxin => H2O + Nitrite + Oxidized thioredoxin in the cytoplasm. NTRARz, encoded by M970_031130-t41_1-p1.

Arginine and proline metabolism
- H2O + L-Prolinylglycine => Glycine + L-Proline in the cytoplasm. Aminopeptidase (pro-gly), encoded by M970_101720-t41_1-p1.
- H2O [cytoplasm] + Ubiquinone 6 [mitochondrion] + Spermidine [cytoplasm] => 1 3 Diaminopropane [cytoplasm] + 4-Aminobutanal [cytoplasm] + Ubiquinol 6 [mitochondrion]. Deoxyhypusine synthase  cytosolicmitochondrial, encoded by M970_090920-t41_1-p1.

Anaplerotic Reactions
- H2O + Diphosphate => H+ + 2 Phosphate in the cytoplasm. Inorganic diphosphatase (EC 3.6.1.1), encoded by M970_100240-t41_1-p1.
- CO2 + H2O + Phosphoenolpyruvate => H+ + Oxaloacetate + Phosphate in the cytoplasm. Phosphoenolpyruvate carboxylase (EC 4.1.1.31), no gene assigned.

Translation
- 2 H+ + Alpha-D-Ribose 5-phosphate + Uracil => H2O + Pseudouridine 5 phosphate C9H11N2O9P in the cytoplasm. Pseudouridylate synthase, encoded by M970_050660-t41_1-p1.

Aromatic Compound degradation
- 3-Oxopimeloyl-CoA + CoA => Acetyl-CoA + Glutaryl-CoA mitochondria + 5 H+ in the cytoplasm. Oxopimelylcoa:glutarylcoa acyltransferase (EC 2.3.1.16), encoded by M970_060880-t41_1-p1.

N-Glycan biosynthesis
- Dolichol phosphate C15H27O4P + GDP-D-mannose => Dolichyl phosphate D mannose + GDP in the cytoplasm. Dolichyl-phosphate beta-D-mannosyltransferase, encoded by M970_041010-t41_1-p1.
- Farnesyl diphosphate + Isopentenyl diphosphate => Diphosphate + Trans,trans,cis-Geranylgeranyl diphosphate in the cytoplasm. Trans,trans,cis-geranylgeranyl diphosphate synthase (EC 2.5.1.-), encoded by M970_091910-t41_1-p1.

Alternate Carbon, Butanediol Metabolism
- R Acetoin + CoA + NAD+ => Acetaldehyde + Acetyl-CoA + H+ + NADH in the cytoplasm. Acetoin dehydrogenase, encoded by M970_031310-t41_1-p1 or M970_091070-t41_1-p1.

Amino acids and related molecules
- Reduced glutathione + H2O => Cys Gly + L-Glutamate in the extracellular. Gamma glutamyltransferase (EC 3.4.19.13), encoded by M970_051240-t41_1-p1.
- L-Cysteine + H2O => Hydrogen sulfide + H+ + Ammonium + Pyruvate in the cytoplasm. Tryptophanase  L cysteine (EC 4.4.1.1, 4.4.1.28, 4.4.1.8), no gene assigned.

Redox Metabolism
- 2 H+ [cytoplasm] + Menaquinol 8 [cytoplasm] + 0.5 O2 [cytoplasm] => H2O [cytoplasm] + 2 H+ [extracellular] + Menaquinone 8 [cytoplasm]. CYTBD2, no gene assigned.

Selenoamino acid metabolism
- 6 Reduced ferredoxin + Selenite => 6 Oxidized ferredoxin + 3 H2O + 6 H+ + Selenide in the cytoplasm. Selenite:ferredoxin oxidoreductase, cytosol (EC 1.8.7.1), no gene assigned.

Glycolysis/Gluconeogensis/Butanoate metabolism
- H+ + Pyruvate + Thiamine diphosphate => 2-(alpha-Hydroxyethyl)thiamine diphosphate + CO2 in the cytoplasm. Acetolactate synthase (step 1), no gene assigned.

Phosphoglycerolipid metabolism
- CTP + H+ + 1-(9Z)-octadecenoyl,2-hexadecanoyl-sn-glycerol 3-phosphate => CDP-1-(11Z)-octadecenoyl,2-hexadecanoyl-sn-glycerol + Diphosphate in the cytoplasm. CDP-diacylglycerol synthase (18:1(9Z)/16:0), no gene assigned.

Pyruvate metabolism;Glyoxylate metabolism
- 2 Reduced ferredoxin => 2 Oxidized ferredoxin + Hydrogen + 2 H+ in the cytoplasm. (FeFe)-hydrogenase, cytoplasm (EC 1.12.7.2, 1.12.99.-), no gene assigned.

ORN transport
- ATP [cytoplasm] + H2O [cytoplasm] + Ornithine [extracellular] => ADP [cytoplasm] + H+ [cytoplasm] + Ornithine [cytoplasm] + Phosphate [cytoplasm]. Ornithine transport via ABC system (EC 3.6.3.21), no gene assigned.

Glycolysis / Gluconeogenesis;Carbon fixation
- 3-Phospho-D-glyceroyl phosphate + ADP => 3-Phospho-D-glycerate + ATP in the cytoplasm. Phosphoglycerate kinase, chloroplast (EC 2.7.2.3), encoded by M970_050260-t41_1-p1.

Carbon fixation
- Dihydroxyacetone phosphate + D-Erythrose 4-phosphate => Sedoheptulose 1,7-bisphosphate in the cytoplasm. Sedoheptulose 1,7-bisphosphate D-glyceraldehyde-3-phosphate-lyase (EC 4.1.2.13), encoded by M970_010060-t41_1-p1.

Murein Recycling
- H2O [extracellular] + Two disacharide linked murein units, tripeptide crosslinked tripeptide (A2pm->A2pm) (middle of chain) [periplasm] => Two linked disacharide tripeptide murein units (uncrosslinked, middle of chain) [periplasm]. Murein L,D-endopeptidase (murein3px3p) (periplasm), encoded by M970_060680-t41_1-p1.
- H2O + Two disacharide linked murein units, pentapeptide corsslinked tripeptide (A2pm->A2pm) (middle of chain) => Two linked disacharide pentapeptide and tripeptide murein units (uncrosslinked, middle of chain) in the extracellular. Murein L,D-endopeptidase (murein5px3p) (periplasm), encoded by M970_060680-t41_1-p1.

Glycolysis / Gluconeogenesis;Alanine and aspartate metabolism
- 2-(alpha-Hydroxyethyl)thiamine diphosphate + Lipoamide => S-Acetyldihydrolipoamide + Thiamine diphosphate in the cytoplasm. Pyruvate dehydrogenase (lipoamide), chloroplast irreversible (EC 1.2.4.1), encoded by M970_091070-t41_1-p1.

Porphyrin and chlorophyll metabolism
- Heme O C49H56FeN4O5 + NADH + O2 => H2O + Heme A C49H55FeN4O6 + NAD+ in the cytoplasm. Heme O monooxygenase  mitochondrial, encoded by M970_070550-t41_1-p1.

Inorganic Ion Transport and Metabolism
- ATP [cytoplasm] + H2O [cytoplasm] + Tungstate [extracellular] => ADP [cytoplasm] + H+ [cytoplasm] + Phosphate [cytoplasm] + Tungstate [cytoplasm]. Tungstate transport via ABC system (periplasm) (EC 3.6.3.55), encoded by M970_101460-t41_1-p1.
- ATP [cytoplasm] + Cu+ [cytoplasm] + H2O [cytoplasm] => ADP [cytoplasm] + Cu+ [extracellular] + H+ [cytoplasm] + Phosphate [cytoplasm]. Copper (Cu +1) ABC transporter (periplasm) (EC 3.6.3.54), encoded by M970_071490-t41_1-p1.

Pentose phosphate pathway;Carbon fixation
- D-Erythrose 4-phosphate + D-Xylulose 5-phosphate => Beta-D-Fructose 6-phosphate + Glyceraldehyde 3-phosphate in the cytoplasm. Transketolase 2 (EC 2.2.1.1), encoded by M970_060060-t41_1-p1.

Amino acid metabolism: Histidine metabolism
- 3 H2O + L-Histidine => Formamide + L-Glutamate + Ammonium in the cytoplasm. Histidine degradation to glu l, no gene assigned.

Pyridoxine Metabolism
- 2 H2O + Ammonium + 0.5 O2 + Pyridoxal => 2 Hydrogen peroxide + Pyridoxamine in the cytoplasm. Pyridoxal oxidase (EC 1.4.3.5), no gene assigned.

Carbohydrates and related molecules
- Formamide + H2O => Formate + Ammonium in the cytoplasm. FORAMD (EC 3.5.1.49), no gene assigned.

Calvin cycle/Pentose phosphate pathway
- ATP + D-Ribulose 5-phosphate => ADP + H+ + D-Ribulose 1,5-bisphosphate in the cytoplasm. Phosphoribulokinase (EC 2.7.1.19), no gene assigned.

Vitamin B6 metabolism
- Pyridoxamine + Pyruvate => L-Alanine + Pyridoxal in the cytoplasm. Pyridoxamine-pyruvic transaminase, no gene assigned.

Citric Acid Cycle
- Acetyl-CoA + H2O + Oxaloacetate => Citrate + CoA + H+ in the cytoplasm. Citrate synthase (EC 2.3.3.16, 2.3.3.3, 2.3.3.1), no gene assigned.

Methane metabolism
- Formate + NAD+ => CO2 + NADH in the cytoplasm. Formate dehydrogenase (EC 1.2.1.2), no gene assigned.

Nitrogen metabolism
- CO2 + 5,10-Methylenetetrahydrofolate + NADH + Ammonium => Glycine + NAD+ + 5,6,7,8-Tetrahydrofolate in the cytoplasm. Glycine cleavage system, cytosol (EC 1.4.4.2, 2.1.2.10, 1.8.1.4), no gene assigned.

Butanoate metabolism
- CO2 + H2O => H+ + Bicarbonate in the cytoplasm. HCO3 equilibration reaction (EC 4.2.1.1), no gene assigned.